One subsystem of AGORA2 Staphylococcus aureus M0646, a genome-scale metabolic model of Staphylococcus aureus M0646, version 2.01: 24 reactions and 12 genes.

1. Hydroxybenzoate octaprenyltransferase, EC 2.5.1.39
   4-hydroxybenzoate + all-trans-Octaprenyl diphosphate → 3-Octaprenyl-4-hydroxybenzoate + Diphosphate  (cytosol)

2. Octaprenyl-hydroxybenzoate decarboxylase, EC 4.1.1.-
   3-Octaprenyl-4-hydroxybenzoate + H+ → 2-Octaprenylphenol + CO2  (cytosol)

3. 2-Octaprenylphenol hydroxylase (anaerobic)
   2-Octaprenylphenol + 2 ATP + 3 H2O + NAD+ → 2-Octaprenyl-6-hydroxyphenol + 2 ADP + 3 H+ + NADH + 2 phosphate  (cytosol)

4. 2-octaprenyl-6-hydroxyphenol methylase, EC 2.1.1.222, 2.1.1.64
   2-Octaprenyl-6-hydroxyphenol + S-Adenosyl-L-methionine → 2-Octaprenyl-6-methoxyphenol + S-Adenosyl-L-homocysteine + H+  (cytosol)

5. 2-octaprenyl-6-methoxyphenol hydroxylase (anaerobic), EC 1.14.13.-
   2-Octaprenyl-6-methoxyphenol + 2 ATP + 3 H2O + NAD+ → 2-Octaprenyl-6-methoxy-1,4-benzoquinol + 2 ADP + 3 H+ + NADH + 2 phosphate  (cytosol)

6. 2-Octaprenyl-6-methoxy-benzoquinol methylase, EC 2.1.1.201
   2-Octaprenyl-6-methoxy-1,4-benzoquinol + S-Adenosyl-L-methionine → 2-Octaprenyl-3-methyl-6-methoxy- 1,4-benzoquinol + S-Adenosyl-L-homocysteine + H+  (cytosol)

7. 2-Octaprenyl-3-methyl-6-methoxy-1,4-benzoquinol hydroxylase (anaerobic), EC 1.14.13.-
   2-Octaprenyl-3-methyl-6-methoxy- 1,4-benzoquinol + 2 ATP + 3 H2O + NAD+ → 2-Octaprenyl-3-methyl-5-hydroxy-6-methoxy-1,4-benzoquinol + 2 ADP + 3 H+ + NADH + 2 phosphate  (cytosol)

8. 3-Dimethylubiquinonol 3-methyltransferase, EC 2.1.1.64
   2-Octaprenyl-3-methyl-5-hydroxy-6-methoxy-1,4-benzoquinol + S-Adenosyl-L-methionine → S-Adenosyl-L-homocysteine + H+ + Ubiquinol-8  (cytosol)

9. S-adenosylmethione,2-demthylmenaquinone methyltransferase (menaquinone 7)
   S-Adenosyl-L-homocysteine + Menaquinol 7 + NADP+ → 2-Demethylmenaquinone 7 + S-Adenosyl-L-methionine + NADPH  (cytosol)

10. 1,4-dihydroxy-2-naphthoate polyprenyltransferase, EC 2.5.1.74
   2-Demethylmenaquinone 7 + CO2 + NADH + Diphosphate → 1,4-Dihydroxy-2-naphthoate + all-trans-Heptaprenyl diphosphate + NAD+  (cytosol)

11. 1,4-dihydroxy-2-naphthoate octaprenyltransferase
   1,4-Dihydroxy-2-naphthoate + all-trans-Octaprenyl diphosphate → 2-Demethylmenaquinone 8 + CO2 + H+ + Diphosphate  (cytosol)
   Genes: 1214901.3.1991.peg

12. S-adenosylmethione:2-demthylmenaquinone methyltransferase (menaquinone 8)
   2-Demethylmenaquinone 8 + S-Adenosyl-L-methionine ⇌ S-Adenosyl-L-homocysteine + H+ + Menaquinone 8  (cytosol)
   Genes: 1214901.3.1287.peg or 1214901.3.2484.peg

13. 1,4-dihydroxy-2-naphthoate octaprenyltransferase, EC 2.5.1.74
   1,4-Dihydroxy-2-naphthoate + H+ + all-trans-Octaprenyl diphosphate → 2-Demethylmenaquinol 8 + CO2 + Diphosphate  (cytosol)

14. S-adenosylmethione:2-demthylmenaquinole methyltransferase (menaquinone 8), EC 2.1.1.163
   2-Demethylmenaquinol 8 + S-Adenosyl-L-methionine → S-Adenosyl-L-homocysteine + H+ + Menaquinol 8  (cytosol)

15. 2 succinyl 6 hydroxy 2 4 cyclohexadiene 1 carboxylate synthase, EC 4.2.99.20, 2.2.1.9
   2-Oxoglutarate + H+ + Isochorismate ⇌ 2-Succinyl-6-hydroxy-2,4-cyclohexadiene-1-carboxylate + CO2 + Pyruvate  (cytosol)

16. O-succinylbenzoate-CoA synthase, EC 4.2.1.-
   2-Succinyl-6-hydroxy-2,4-cyclohexadiene-1-carboxylate → H2O + o-Succinylbenzoate  (cytosol)
   Genes: 1214901.3.129.peg

17. o-succinylbenzoate-CoA ligase, EC 6.2.1.26
   ATP + CoA + o-Succinylbenzoate → AMP + Diphosphate + O-Succinylbenzoyl-CoA  (cytosol)
   Genes: 1214901.3.130.peg

18. 1,4-dihydroxy-2-naphthoyl-CoA synthase
   H+ + O-Succinylbenzoyl-CoA → 1,4-Dihydroxy-2-naphthoyl-CoA + H2O  (cytosol)
   Genes: B709_RS14195

19. 1,4-dihydroxy-2-naphthoyl-CoA hydrolase
   1,4-Dihydroxy-2-naphthoyl-CoA + H2O → CoA + 1,4-Dihydroxy-2-naphthoate + H+  (cytosol)
   Genes: 1214901.3.1896.peg

20. naphthoate synthase, EC 4.1.3.36
   O-Succinylbenzoyl-CoA → CoA + 1,4-Dihydroxy-2-naphthoate  (cytosol)
   Genes: 1214901.3.1995.peg

21. 4-hydroxybenzoate:pyruvate ligase, reversible
   4-hydroxybenzoate + Pyruvate ⇌ chorismate  (cytosol)

22. isochorismate synthase, EC 5.4.99.6
   chorismate ⇌ Isochorismate  (cytosol)
   Genes: 1214901.3.1992.peg

23. 2-succinyl-5-enolpyruvyl-6-hydroxy-3-cyclohexene-1-carboxylic-acid synthase, EC 2.2.1.9
   2-Oxoglutarate + H+ + Isochorismate → 2-Succinyl-5-enolpyruvyl-6-hydroxy-3-cyclohexene-1-carboxylate + CO2  (cytosol)
   Genes: 1214901.3.1993.peg

24. 2-succinyl-6-hydroxy-2,4-cyclohexadiene-1-carboxylate synthase, EC 4.2.99.20
   2-Succinyl-5-enolpyruvyl-6-hydroxy-3-cyclohexene-1-carboxylate → 2-Succinyl-6-hydroxy-2,4-cyclohexadiene-1-carboxylate + Pyruvate  (cytosol)
   Genes: 1214901.3.1994.peg or 1214901.3.2347.peg

Subsystem: Ubiquinone and other terpenoid-quinone biosynthesis